One subsystem of Wolbachia sp. endosymbiont of Drosophila melanogaster (ModelSEED/ProjectNotebooks), a genome-scale metabolic model of Wolbachia sp.: 11 reactions and 10 genes.
The model file names no subsystems; reactions are grouped by the subsystem or pathway that their identifiers have in BiGG, VMH, KEGG or MetaCyc, so a group may be only a fragment of its pathway.

1. (S)-Malate hydro-lyase, EC 4.2.1.2
   L-Malate <-> H2O + Fumarate  (cytosol)
   Genes: peg_440

2. Isocitrate:NAD+ oxidoreductase (decarboxylating), EC 1.1.1.286, 1.1.1.41
   NAD + Isocitrate -> NADH + 2-Oxoglutarate + CO2  (cytosol)
   Genes: peg_710

3. 2-Oxoglutarate:Thiamin diphosphate 2-oxidoreductase(decarboxylating, EC 1.2.4.2
   TPP + 2-Oxoglutarate + H+ -> CO2 + 3-Carboxy-1-hydroxypropyl-ThPP  (cytosol)
   Genes: peg_1182

4. 3-Carboxy-1-hydroxypropyl-ThPP:lipoamde, EC 1.2.4.2
   Lipoamide + 3-Carboxy-1-hydroxypropyl-ThPP <-> S-Succinyldihydrolipoamide + TPP  (cytosol)
   Genes: peg_1182

5. succinyl-CoA:enzyme N6-(dihydrolipoyl)lysine S-succinyltransferase, EC 2.3.1.61
   Succinyl-CoA + Dihydrolipoamide <-> S-Succinyldihydrolipoamide + CoA  (cytosol)
   Genes: peg_484

6. isocitrate hydro-lyase, EC 4.2.1.3
   Isocitrate <-> cis-Aconitate + H2O  (cytosol)
   Genes: peg_91

7. citrate hydro-lyase, EC 4.2.1.3, 4.2.1.4
   Citrate <-> cis-Aconitate + H2O  (cytosol)
   Genes: peg_91

8. Succinate:CoA ligase (ADP-forming), EC 6.2.1.5
   ATP + CoA + Succinate <-> Succinyl-CoA + Phosphate + ADP  (cytosol)
   Genes: peg_1087 and peg_1086

9. Pyruvate:carbon-dioxide ligase (ADP-forming), EC 6.4.1.1
   ATP + Pyruvate + H2CO3 <-> Phosphate + ADP + H+ + Oxaloacetate  (cytosol)
   Genes: GAP

10. Citrate oxaloacetate-lyase ((pro-3S)-CH2COO- -> acetyl-CoA), EC 2.3.3.1, 2.3.3.16, 2.3.3.3
   Acetyl-CoA + H2O + Oxaloacetate -> Citrate + H+ + CoA  (cytosol)
   Genes: peg_1032

11. (S)-malate:NAD+ oxidoreductase, EC 1.1.1.299, 1.1.1.37
   NAD + L-Malate <-> NADH + H+ + Oxaloacetate  (cytosol)
   Genes: peg_1005

Genes: peg_91, peg_440, peg_484, peg_1182, peg_710, peg_1087, peg_1086, GAP, peg_1032, peg_1005

Subsystem: Citrate cycle (TCA cycle)